AGORA2 Enterococcus faecalis TX4248: Xenobiotics metabolism
Organism: Enterococcus faecalis TX4248
34 reactions and 33 genes.

reaction | equation | compartment | EC | gene rule | PMID
5-Amino-4-imidazole carboxylate synthase | 5-Aminoimidazole + CO2 <=> 4-Amino-5-imidazolecarboxylic acid + H+ | cytosol | - | WP_002355939.1 | -
alcophosphamide:NAD+ oxidoreductase | Aldophosphamide + H+ + NADH <=> Alcophosphamide + NAD+ | cytosol | - | HMPREF9498_RS18340 or WP_002365378.1 or WP_002357501.1 or HMPREF9498_RS11320 or HMPREF9498_RS04410 | -
2-carboxybenzaldehyde dehydrogenase | H2O + NAD+ + o-Formylbenzoic acid <=> 2 H+ + NADH + Phthalate | cytosol | - | WP_002381968.1 or HMPREF9498_RS07900 | -
3-Carboxy-2-hydroxymuconate semialdehyde decarboxylase | 2-Hydroxymuconate semialdehyde + CO2 <=> 3-Carboxy-2-hydroxymuconate semialdehyde + H+ | cytosol | - | WP_002355939.1 | -
Cyanohydrin benzaldehyde-lyase | Cyanohydrin <=> hydrogen cyanide + Ketone | cytosol | - | WP_002331202.1 | -
cyclic-imide amidohydrolase (decyclicizing) | H2O + 2,5-Pyrroledione <=> H+ + Maleamate | cytosol | - | HMPREF9498_RS17215 or WP_002402541.1 or HMPREF9498_RS17220 | -
Bis(4-chlorophenyl)methane carboxylase | Bis(4-chlorophenyl)methane + CO2 <=> Bis(4-chlorophenyl)acetate + H+ | cytosol | - | WP_002355939.1 | -
cis-3-Chloro-2-propene-1-ol:NAD+ oxidoreductase | cis-3-Chloro-2-propene-1-ol + NAD+ <=> cis-3-Chloroallyl aldehyde + H+ + NADH | cytosol | - | HMPREF9498_RS04410 or HMPREF9498_RS18340 or WP_002365378.1 or WP_002357501.1 or HMPREF9498_RS11320 | -
Cyromazine hydrolase | Cyclopropylmelamine + H2O + H+ <=> N-Cyclopropylammeline + Ammonium | cytosol | - | HMPREF9498_RS17630 | -
N-Cyclopropylammeline Hydrolase | N-Cyclopropylammeline + H2O + H+ <=> N-Cyclopropylammelide + Ammonium | cytosol | - | HMPREF9498_RS17630 | -
N-Cyclopropylammelide Hydrolase | N-Cyclopropylammelide + H2O + H+ <=> Cyanuric acid + Cyclopropylamine | cytosol | - | HMPREF9498_RS17630 | -
Cephalosporin-C acetylhdrolase | Cephalosporin C + H2O <=> Acetate + Deacetylcephalosporin C + H+ | cytosol | - | WP_002364998.1 | -
Dichloromethane chloride-lyase (chloride-hydrolysing) | Dichloromethane + H2O <=> 2 Hydrochloric Acid + formaldehyde | cytosol | - | HMPREF9498_RS16795 | -
formaldehyde:NAD+ oxidoreductase (mycothiol-formylating) | formaldehyde + Mycothiol + NAD+ <=> H+ + NADH + S-Formylmycothiol | cytosol | - | WP_002381968.1 or HMPREF9498_RS07900 | -
5-deoxy-5-fluorocytidine aminohydrolase | 5-Deoxy-5-fluorocytidine + H2O + H+ <=> 5-Deoxy-5-fluorouridine + Ammonium | cytosol | - | HMPREF9498_RS04820 | -
N-Formimino-L-aspartate hydroxylase | N-Formimino-L-aspartate <=> H2O + Imidazolone acetate | cytosol | - | HMPREF9498_RS12425 or HMPREF9498_RS06705 or WP_002402247.1 | -
N-Formimino-L-aspartate iminohydrolase | H2O + N-Formimino-L-aspartate <=> N-Formyl-L-aspartate + Ammonium | cytosol | - | HMPREF9498_RS06645 | -
ATP:5-fluorodeoxyuridine 5-phosphotransferase | 5-Fluorodeoxyuridine + ATP <=> 5-Fluorodeoxyuridine monophosphate + ADP | cytosol | - | WP_002394772.1 | -
5-fluorouridine monophosphate:diphosphate phospho-alpha-D-ribosyl-transferase | 5-Fluorouracil + H+ + 5-Phospho-alpha-D-ribose 1-diphosphate <=> 5-Fluorouridine monophosphate + Diphosphate | cytosol | - | WP_002394508.1 or HMPREF9498_RS12130 or WP_002382407.1 | -
2-Hydroxy-cyclohexan-1-one amidohydrolase | epsilon-Caprolactam + H2O <=> 6-Aminohexanoate | cytosol | - | HMPREF9498_RS06705 or HMPREF9498_RS12425 or WP_002402247.1 | -
2-Hydroxyisophthalate Decarboxylase | H+ + 2-Hydroxy-1,3-benzenedicarboxylic acid <=> CO2 + Salicylic acid, o-Hydroxybenzoic acid | cytosol | - | WP_002355939.1 | -
Trichloroethanol:NAD+ Oxidoreductase | Chloral Hydrate + H+ + NADH => Trichloroethanol + H2O + NAD+ | cytosol | 1.1.1.1 | HMPREF9498_RS04410 or WP_002365378.1 or HMPREF9498_RS18340 or WP_002357501.1 or HMPREF9498_RS11320 | -
4-Hydroxymethylsalicylaldehyde: NAD+ Oxidoreductase | 2-Hydroxy-4-hydroxymethyl-benzaldehyde + H2O + NAD+ <=> 4-Hydroxymethylsalicylate + 2 H+ + NADH | cytosol | - | WP_002381968.1 or HMPREF9498_RS07900 | -
1-Hydroxy-2-naphthaldehyde: NAD+ Oxidoreductase | 1-Hydroxy-2-naphthaldehyde + H2O + NAD+ <=> 1-Hydroxy-2-naphthoate + 2 H+ + NADH | cytosol | - | WP_002381968.1 or HMPREF9498_RS07900 | -
4-hydroxy-5-phenyltetrahydro-1,3-oxazin-2-one:NAD+ oxidoreductase | 4-Hydroxy-5-phenyltetrahydro-1,3-oxazin-2-one + NAD+ <=> 5-Phenyl-1,3-oxazinane-2,4-dione + H+ + NADH | cytosol | - | WP_002365378.1 or HMPREF9498_RS18340 or WP_002357501.1 or HMPREF9498_RS11320 or HMPREF9498_RS04410 | -
ATP:5-methyldeoxycytidine-5-phosphate phosphotransferase | ATP + Deoxy-5-methylcytidylate <=> 5-Methyldeoxycytidine diphosphate + ADP | cytosol | - | WP_002356761.1 | -
3-Methylsalicylaldehyde: NAD+ Oxidoreductase | H2O + 2-Hydroxy-3-methylbenzaldehyde + NAD+ <=> 3-Methylsalicylate + 2 H+ + NADH | cytosol | - | HMPREF9498_RS07900 or WP_002381968.1 | -
1-Naphthaldehyde: NAD+ Oxidoreductase | 1-Naphthaldehyde + H2O + NAD+ <=> alpha-Naphthoic acid + 2 H+ + NADH | cytosol | - | HMPREF9498_RS07900 or WP_002381968.1 | -
2-Naphthaldehyde: NAD+ Oxidoreductase | 2-Naphthaldehyde + H2O + NAD+ <=> beta-Naphthoic acid + 2 H+ + NADH | cytosol | - | WP_002381968.1 or HMPREF9498_RS07900 | -
2-phenyl-1,3-propanediol monocarbamate:NAD+ oxidoreductase | 2-Phenyl-1,3-propanediol monocarbamate + NAD+ <=> 3-Carbamoyl-2-phenylpropionaldehyde + H+ + NADH | cytosol | - | HMPREF9498_RS04410 or WP_002365378.1 or HMPREF9498_RS18340 or WP_002357501.1 or HMPREF9498_RS11320 | -
ATP:streptomycin 6-phosphotransferase | ATP + Streptomycin <=> ADP + Streptomycin 6-phosphate | cytosol | - | HMPREF9498_RS13075 or WP_002355594.1 | -
trans-3-Chloro-2-propene-1-ol:NAD+ oxidoreductase | NAD+ + trans-3-Chloro-2-propene-1-ol <=> H+ + NADH + trans-3-Chloroallyl aldehyde | cytosol | - | HMPREF9498_RS04410 or WP_002357501.1 or HMPREF9498_RS11320 or HMPREF9498_RS18340 or WP_002365378.1 | -
6-thioinosine 5-monophosphate:NAD+ oxidoreductase | 6-Thioinosine 5-monophosphate + H2O + NAD+ <=> 6-Thioxanthine 5-monophosphate + H+ + NADH | cytosol | - | WP_002355966.1 | -
ATP:viomycin O-phosphotransferase | ATP + Viomycin <=> ADP + H+ + O-Phosphoviomycin | cytosol | - | WP_002355572.1 or HMPREF9498_RS17805 or WP_002372260.1 or WP_002356498.1 or WP_002402080.1 | -

Genes: WP_002355939.1, HMPREF9498_RS18340, WP_002365378.1, WP_002357501.1, HMPREF9498_RS11320, HMPREF9498_RS04410, WP_002381968.1, HMPREF9498_RS07900, WP_002331202.1, HMPREF9498_RS17215, WP_002402541.1, HMPREF9498_RS17220, HMPREF9498_RS17630, WP_002364998.1, HMPREF9498_RS16795, HMPREF9498_RS04820, HMPREF9498_RS12425, HMPREF9498_RS06705, WP_002402247.1, HMPREF9498_RS06645, WP_002394772.1, WP_002394508.1, HMPREF9498_RS12130, WP_002382407.1, WP_002356761.1, HMPREF9498_RS13075, WP_002355594.1, WP_002355966.1, WP_002355572.1, HMPREF9498_RS17805, WP_002372260.1, WP_002356498.1, WP_002402080.1